adenosylcobinamideGDP salvage from cobinamide II in an organism or community that the file does not name
Subsystem of UTI89 (PaulineGHG/aucomana), a genome-scale metabolic model of an organism or community that the file does not name. It holds 4 reactions and 3 genes.

- GTP + H+ + adenosyl-cobinamide phosphate => diphosphate + adenosylcobinamide-GDP in the cytosol. Adenosyl cobinamide phosphate guanyltransferase, encoded by UTI89_C2231.
- a [reduced flavoprotein] + 2 [corrinoid adenosyltranferase]-cob(II)inamide => an [oxidized flavoprotein] + 2 H+ + 2 [corrinoid adenosyltranferase]-cob(I)inamide in the cytosol. RXN-19338, no gene assigned.
- 2 ATP + 2 [corrinoid adenosyltranferase]-cob(I)inamide => 2 adenosylcobinamide + 2 triphosphate + 2 a in the cytosol. ethanolamine utilization cobalamin adenosyltransferase, encoded by (UTI89_C1538) or (UTI89_C2783).
- cob(II)inamide + a => [corrinoid adenosyltranferase]-cob(II)inamide in the cytosol. ethanolamine utilization cobalamin adenosyltransferase, encoded by (UTI89_C1538) or (UTI89_C2783).